AGORA2 Blautia nov ERR1022306: Terpenoid backbone biosynthesis
Organism: Blautia nov ERR1022306
14 reactions and 10 genes.

- Glyceraldehyde 3-phosphate + proton + Pyruvate => Carbon dioxide + 1-deoxy-D-xylulose 5-phosphate in the cytosol. 1-deoxy-D-xylulose 5-phosphate synthase (EC 4.1.3.37), encoded by ERR1022306.contigs.RAST.CDS.1920. MetaNetX MNXR55306.
- 1-deoxy-D-xylulose 5-phosphate + proton + Nicotinamide adenine dinucleotide phosphate - reduced <=> 2-C-methyl-D-erythritol 4-phosphate + Nicotinamide adenine dinucleotide phosphate in the cytosol. 1-deoxy-D-xylulose reductoisomerase, reversible (EC 1.1.1.267), encoded by ERR1022306.contigs.RAST.CDS.137. MetaNetX MNXR1818.
- 2-C-methyl-D-erythritol 4-phosphate + CTP + proton => 4-(cytidine 5-diphospho)-2-C-methyl-D-erythritol + Diphosphate in the cytosol. 2-C-methyl-D-erythritol 4-phosphate cytidylyltransferase (EC 2.7.7.60), encoded by ERR1022306.contigs.RAST.CDS.503 or ERR1022306.contigs.RAST.CDS.3284. MetaNetX MNXR69431.
- 4-(cytidine 5-diphospho)-2-C-methyl-D-erythritol + ATP => 2-phospho-4-(cytidine 5-diphospho)-2-C-methyl-D-erythritol + ADP + proton in the cytosol. 4-(cytidine 5-diphospho)-2-C-methyl-D-erythritol kinase (EC 2.7.1.148), encoded by ERR1022306.contigs.RAST.CDS.2431. MetaNetX MNXR1102.
- 2-phospho-4-(cytidine 5-diphospho)-2-C-methyl-D-erythritol => 2-C-methyl-D-erythritol 2,4-cyclodiphosphate + CMP in the cytosol. 2-C-methyl-D-erythritol 2,4-cyclodiphosphate synthase (EC 4.6.1.12), encoded by ERR1022306.contigs.RAST.CDS.3496. MetaNetX MNXR3474.
- 2-C-methyl-D-erythritol 2,4-cyclodiphosphate + Nicotinamide adenine dinucleotide - reduced => 1-hydroxy-2-methyl-2-(E)-butenyl 4-diphosphate + Water + Nicotinamide adenine dinucleotide in the cytosol. 2C-methyl-D-erythritol 2,4 cyclodiphosphate dehydratase (EC 1.17.7.1), encoded by ERR1022306.contigs.RAST.CDS.914. MetaNetX MNXR55700.
- 1-hydroxy-2-methyl-2-(E)-butenyl 4-diphosphate + proton + Nicotinamide adenine dinucleotide - reduced => Dimethylallyl diphosphate + Water + Nicotinamide adenine dinucleotide in the cytosol. 1-hydroxy-2-methyl-2-(E)-butenyl 4-diphosphate reductase (dmpp) (EC 1.17.1.2), encoded by ERR1022306.contigs.RAST.CDS.1303 or ERR1022306.contigs.RAST.CDS.1302. MetaNetX MNXR68731.
- 1-hydroxy-2-methyl-2-(E)-butenyl 4-diphosphate + proton + Nicotinamide adenine dinucleotide phosphate - reduced <=> Dimethylallyl diphosphate + Water + Nicotinamide adenine dinucleotide phosphate in the cytosol. 4-hydroxy-3-methylbut-2-enyl diphosphate reductase (NADP), reversible (EC 1.17.1.2), encoded by ERR1022306.contigs.RAST.CDS.1303 or ERR1022306.contigs.RAST.CDS.1302. MetaNetX MNXR71767.
- 1-hydroxy-2-methyl-2-(E)-butenyl 4-diphosphate + proton + Nicotinamide adenine dinucleotide - reduced => Water + Isopentenyl diphosphate + Nicotinamide adenine dinucleotide in the cytosol. 1-hydroxy-2-methyl-2-(E)-butenyl 4-diphosphate reductase (ipdp) (EC 1.17.1.2), encoded by ERR1022306.contigs.RAST.CDS.1302 or ERR1022306.contigs.RAST.CDS.1303. MetaNetX MNXR55660.
- 2-trans,6-trans,10-trans-geranylgeranyl diphosphate(3-) + Isopentenyl diphosphate => all-trans-Pentaprenyl diphosphate + Diphosphate in the cytosol. geranylgeranyltranstransferase (EC 2.5.1.81), encoded by ERR1022306.contigs.RAST.CDS.3150. MetaNetX MNXR71442.
- Isopentenyl diphosphate + all-trans-Pentaprenyl diphosphate => all-trans-Hexaprenyl diphosphate + Diphosphate in the cytosol. trans-pentaprenyltranstransferase (EC 2.5.1.90), encoded by ERR1022306.contigs.RAST.CDS.3150. MetaNetX MNXR74519.
- all-trans-Hexaprenyl diphosphate + Isopentenyl diphosphate => all-trans-Heptaprenyl diphosphate + Diphosphate in the cytosol. trans-hexaprenyltranstransferase (EC 2.5.1.30), encoded by unknown gene and ERR1022306.contigs.RAST.CDS.3150. MetaNetX MNXR69238.
- all-trans-Heptaprenyl diphosphate + Isopentenyl diphosphate => all-trans-Octaprenyl diphosphate + Diphosphate in the cytosol. all-trans-Heptaprenyltransferase (EC 2.5.1.90), no gene assigned. MetaNetX MNXR74518.
- 1-hydroxy-2-methyl-2-(E)-butenyl 4-diphosphate + proton + Nicotinamide adenine dinucleotide phosphate - reduced => Water + Isopentenyl diphosphate + Nicotinamide adenine dinucleotide phosphate in the cytosol. isopentenyl-diphosphateNAD(P)+ oxidoreductase (EC 1.17.1.2), encoded by ERR1022306.contigs.RAST.CDS.1302 or ERR1022306.contigs.RAST.CDS.1303. MetaNetX MNXR57060.